Pyruvate metabolism II: acetyl-CoA, acetogenesis from pyruvate in Bacillus anthracis str. Ames
Subsystem of Bacillus anthracis str. Ames SEED model (ModelSEED/ProjectNotebooks), a genome-scale metabolic model of Bacillus anthracis str. Ames. It holds 4 reactions and 7 genes.

reaction | equation | compartment | EC | gene rule | PMID
acetyl-CoA:enzyme N6-(dihydrolipoyl)lysine S-acetyltransferase | Acetyl-CoA + Dihydrolipoamide <=> CoA + S-Acetyldihydrolipoamide | cytosol | 2.3.1.12 | (peg.2551) or (peg.3847) | -
2-(alpha-Hydroxyethyl)thiamine diphosphate:lipoamide | Lipoamide + 2-Hydroxyethyl-ThPP <=> TPP + S-Acetyldihydrolipoamide | cytosol | 1.2.4.1 | peg.3848 and peg.3849 | -
rxn00544 | TPP + Acetaldehyde <=> 2-Hydroxyethyl-ThPP | cytosol | 4.1.1.1 | peg.2289 | -
Acetaldehyde:NAD+ oxidoreductase | H2O + NAD + Acetaldehyde => NADH + Acetate + 2 H+ | cytosol | 1.2.1.3 | (peg.1192) or (peg.3307) | -